Ether lipid metabolism in Bacillus cereus (strain AH187)
Subsystem of Path2Models BMID000000141172, a genome-scale metabolic model of Bacillus cereus (strain AH187). It holds 2 reactions and 1 gene.
The model assigns no subsystems; reactions are grouped by the KEGG pathway of their KEGG reaction, so a group may be only a fragment of its pathway. Arrows are two-way because the pipeline did not curate directions.

1. Plasmenylethanolamine ethanolamine phosphohydrolase, EC 3.1.4.3
   H(+) + phosphoethanolamine + 1-O-(alk-1-enyl)-2-O-acylglycerol <=> 1-(alk-1-enyl)-2-acyl-sn-glycero-3-phosphoethanolamine + H2O  (intracellular)
   Genes: BCAH187_A0804
   KEGG R07381

2. R07384, EC 2.7.8.1
   H(+) + 1-(alk-1-enyl)-2-acyl-sn-glycero-3-phosphoethanolamine + CMP <=> 1-O-(alk-1-enyl)-2-O-acylglycerol + CDP-ethanolamine(1-)  (intracellular)
   Genes: BCAH187_A0804
   KEGG R07384